Cardiolipin Biosynthesis CL(14:0/14:0/i-18:0/a-25:0) (SMP0199288)

Organism: Homo sapiens
Category: Metabolite Pathway / Metabolic

Description:
Cardiolipin (CL) is an important component of the inner mitochondrial membrane where it constitutes about 20% of the total lipid composition. It is essential for the optimal function of numerous enzymes that are involved in mitochondrial energy metabolism (Wikipedia). Cardiolipin biosynthesis occurs mainly in the mitochondria, but there also exists an alternative synthesis route for CDP-diacylglycerol that takes place in the endoplasmic reticulum. This second route may supplement this pathway. All membrane-localized enzymes are coloured dark green in the image. First, dihydroxyacetone phosphate (or glycerone phosphate) from glycolysis is used by the cytosolic enzyme glycerol-3-phosphate dehydrogenase [NAD(+)] to synthesize sn-glycerol 3-phosphate. Second, the mitochondrial outer membrane enzyme glycerol-3-phosphate acyltransferase esterifies an acyl-group to the sn-1 position of sn-glycerol 3-phosphate to form 1-acyl-sn-glycerol 3-phosphate (lysophosphatidic acid or LPA). Third, the enzyme 1-acyl-sn-glycerol-3-phosphate acyltransferase converts LPA into phosphatidic acid (PA or 1,2-diacyl-sn-glycerol 3-phosphate) by esterifying an acyl-group to the sn-2 position of the glycerol backbone. PA is then transferred to the inner mitochondrial membrane to continue cardiolipin synthesis. Fourth, magnesium-dependent phosphatidate cytidylyltransferase catalyzes the conversion of PA into CDP-diacylglycerol. Fifth, CDP-diacylglycerol--glycerol-3-phosphate 3-phosphatidyltransferase synthesizes phosphatidylglycerophosphate (PGP). Sixth, phosphatidylglycerophosphatase and protein-tyrosine phosphatase dephosphorylates PGP to form phosphatidylglycerol (PG). Last, cardiolipin synthase catalyzes the synthesis of cardiolipin by transferring a phosphatidyl group from a second CDP-diacylglycerol to PG. It requires a divalent metal cation cofactor.

Reactions among these elements:
1. Dihydroxyacetone phosphate + NADH => Glycerol 3-phosphate + NAD; catalyst: Glycerol-3-phosphate dehydrogenase [NAD(+)], cytoplasmic (GPD1)
2. CDP-DG(14:0/14:0) + Glycerol 3-phosphate => PGP(14:0/14:0) + Cytidine monophosphate; catalyst: CDP-diacylglycerol--glycerol-3-phosphate 3-phosphatidyltransferase, mitochondrial
3. Tetradecanoyl-CoA  + Glycerol 3-phosphate => Coenzyme A + LysoPA(14:0/0:0); catalyst: Glycerol-3-phosphate acyltransferase (GPAM), glycerol-3-phosphate acyltransferase
4. LysoPA(14:0/0:0) + Tetradecanoyl-CoA  => Coenzyme A + PA(14:0/14:0); catalyst: 1-Acyl-sn-glycerol-3-phosphate acyltransferase epsilon

Proteins:
Glycerol-3-phosphate dehydrogenase [NAD(+)], cytoplasmic (GPD1, P21695); 1-Acyl-sn-glycerol-3-phosphate acyltransferase epsilon (AGPAT5, Q9NUQ2); Phosphatidate cytidylyltransferase 2 (CDS2, O95674); CDP-diacylglycerol--glycerol-3-phosphate 3-phosphatidyltransferase, mitochondrial (PGS1, Q32NB8); Phosphatidylglycerophosphatase and protein-tyrosine phosphatase 1 (PTPMT1, Q8WUK0); Cardiolipin synthase (CRLS1, Q9UJA2); Glycerol-3-phosphate acyltransferase

Genes in the diagram:
GPAM

Metabolites:
CDP-DG(14:0/14:0); CDP-DG(i-18:0/a-25:0); Coenzyme A; Cytidine monophosphate; Cytidine triphosphate; Dihydroxyacetone phosphate; Glycerol 3-phosphate; Hydrogen Ion; LysoPA(14:0/0:0); NAD; NADH; PA(14:0/14:0); PG(16:0/16:0); PGP(14:0/14:0); Phosphate; Pyrophosphate; Tetradecanoyl-CoA ; Water

References:
PMID 16678169, PMID 21173190, PMID 22409430, PMID 18238778, PMID 24549054, PMID 7772607, PMID 14702039, PMID 17974005